Pathway: Phenazine biosynthesis - Acidovorax sp. FHTAMBA
KEGG pathway acix00405
Organism: Acidovorax sp. FHTAMBA (Prokaryotes > Bacteria > Betaproteobacteria > Acidovorax)
Projected from a reference pathway through KEGG orthologs, so not all of it need apply to this organism.
Only part of this genome's gene assignments is listed here.
Class: Metabolism > Biosynthesis of other secondary metabolites

Reactions:
- Chorismate => Anthranilate. Chorismate + L-Glutamine <=> Anthranilate + Pyruvate + L-Glutamate (R00986, EC 4.1.3.27). Catalysed by anthranilate synthase component I: trpE (AAFF19_21920).
